One subsystem of 2702.497 (emmamglass/bacterialvaginosis_interactions), a genome-scale metabolic model of Gardnerella vaginalis: 5 reactions and 5 genes.
The model file names no subsystems; reactions are grouped by the subsystem or pathway that their identifiers have in BiGG, VMH, KEGG or MetaCyc, so a group may be only a fragment of its pathway.
Gene identifiers with a prefix, such as gva:HMPREF0424_1133, appear to be sequence matches in KEGG and can belong to other species.

reaction | equation | compartment | EC | gene rule | PMID
6-Methylthiopurine 5'-Monophosphate Ribonucleotide:Diphosphate Phospho-D-Ribosyltransferase | 6-Methylmercaptopurine + PRPP ⇌ 6-Methylthioinosine-5'-monophosphate + PPi + H+ | cytosol | 2.4.2.8 | gva:HMPREF0424_1133 | -
6-Thioinosine 5'-Monophosphate:Diphosphate Phospho-D-Ribosyltransferase | Mercaptopurine + PRPP ⇌ 6-Thioinosine 5'-monophosphate + PPi + H+ | cytosol | 2.4.2.8 | gva:HMPREF0424_1133 | -
6-thioinosine 5'-monophosphate:NAD+ oxidoreductase | H2O + NAD + 6-Thioinosine 5'-monophosphate ⇌ 6-Thioxanthine 5'-monophosphate + NADH + H+ | cytosol | 1.1.1.205 | gvg:HMPREF0421_20943 or gva:HMPREF0424_0814 or gva:HMPREF0424_1082 | -
6-Thioxanthine 5'-Monophosphate:L-Glutamine Amido-Ligase (Amp-Forming) | 6-Thioxanthine 5'-monophosphate + H2O + ATP + L-Glutamine ⇌ 6-Thioguanosine monophosphate + PPi + AMP + L-Glutamate + 3 H+ | cytosol | 6.3.5.2 | gva:HMPREF0424_0626 | -
6-Thioguanosine Monophosphate:Diphosphate Phospho-D-Ribosyltransferase | Thioguanine + PRPP ⇌ PPi + H+ + 6-Thioguanosine monophosphate | cytosol | 2.4.2.8 | gva:HMPREF0424_1133 | -

Genes: gva:HMPREF0424_0626, gva:HMPREF0424_1133, gvg:HMPREF0421_20943, gva:HMPREF0424_0814, gva:HMPREF0424_1082

Subsystem: Drug metabolism - other enzymes